Exchange and demand reactions in Bacillus subtilis subsp. subtilis str. 168
Subsystem of cl2-1a_transposed_filled_constrained (YahyaFarooqi/AntiGEM), a genome-scale metabolic model of Bacillus subtilis subsp. subtilis str. 168. It holds 19 reactions.

Boundary reactions, extracellular space, leaves the system: Acetate; Formate; CO2; Succinate; Glycolate; H2O.

Boundary reactions, extracellular space, enters the system: Iron (Fe3+); D-Glucose; L-Glutamate; Calcium; Sulfate; L-Tryptophan; H+; Potassium; Magnesium; O2; Phosphate.

Boundary reactions, extracellular space, both ways: Citrate; Ammonium.